Butanoate metabolism in Secundilactobacillus similis DSM 23365 = JCM 2765
Subsystem of Lactobacillus similis DSM 23365 = JCM 2765 (Tjmoutinho/Lactobacillus), a genome-scale metabolic model of Secundilactobacillus similis DSM 23365 = JCM 2765. It holds 5 reactions and 5 genes.
The model file names no subsystems; reactions are grouped by the subsystem or pathway that their identifiers have in BiGG, VMH, KEGG or MetaCyc, so a group may be only a fragment of its pathway.

1. (R,R)-Butane-2,3-diol:NAD+ oxidoreductase, EC 1.1.1.4
   NAD + BDOH <=> NADH + H+ + ACTN  (cytosol)
   Genes: 1423804_._4_._peg_._11 or 1423804_._4_._peg_._1788

2. (R)-Acetoin racemase, EC 5.1.2.4
   ACTN <=> (S)-Acetoin  (cytosol)
   Genes: 1423804_._4_._peg_._2470

3. Acetoin:NAD+ oxidoreductase, EC 1.1.1.-, 1.1.1.304, 1.1.1.5
   NAD + ACTN <=> NADH + H+ + DTYL  (cytosol)
   Genes: 1423804_._4_._peg_._11 or 1423804_._4_._peg_._1788

4. rxn02527, EC 1.1.1.-
   NADH + H+ + Butanal <=> NAD + n-Butanol  (cytosol)
   Genes: 1423804_._4_._peg_._1844

5. Acetoacetate:CoA ligase (AMP-forming), EC 6.2.1.16
   ATP + CoA + Acetoacetate => PPi + AMP + H+ + Acetoacetyl-CoA  (cytosol)
   Genes: 1423804_._4_._peg_._626